One subsystem of Pseudomonas_E_iridis_S37_bc32_testmultiplegenomes (TheMEMOLab/SalmonMicrobialGenomeAtlas_SMGA), a genome-scale metabolic model of an organism or community that the file does not name: 8 reactions and 9 genes.
The model file names no subsystems; reactions are grouped by the subsystem or pathway that their identifiers have in BiGG, VMH, KEGG or MetaCyc, so a group may be only a fragment of its pathway.

- NADP+ + 5,6,7,8-Tetrahydrofolate <=> H+ + NADPH + 7,8-Dihydrofolate in the cytosol. 5 6 7 8 tetrahydrofolate NADP plus oxidoreductase (EC 1.5.1.3), encoded by Pseudomonas_E_iridis_S37_bc32__testmultiplegenomes.RAST.CDS.4030 or Pseudomonas_E_iridis_S37_bc32__testmultiplegenomes.RAST.CDS.5359.
- NADP+ + 7,8-Dihydrofolate <=> H+ + NADPH + Folate in the cytosol. dihydrofolate NADP plus oxidoreductase (EC 1.5.1.3), encoded by Pseudomonas_E_iridis_S37_bc32__testmultiplegenomes.RAST.CDS.4030 or Pseudomonas_E_iridis_S37_bc32__testmultiplegenomes.RAST.CDS.5359.
- NADP+ + 5-Methyltetrahydrofolate <=> H+ + NADPH + 5,10-Methylenetetrahydrofolate in the cytosol. 5 methyltetrahydrofolate NADP plus oxidoreductase (EC 1.5.1.20), encoded by Pseudomonas_E_iridis_S37_bc32__testmultiplegenomes.RAST.CDS.5440.
- NADP+ + 5,10-Methylenetetrahydrofolate <=> NADPH + 5,10-Methenyltetrahydrofolate in the cytosol. 5 10 methylenetetrahydrofolate NADP plus oxidoreductase (EC 1.5.1.5), encoded by Pseudomonas_E_iridis_S37_bc32__testmultiplegenomes.RAST.CDS.1303.
- H2O + 5,10-Methenyltetrahydrofolate <=> H+ + 10-Formyltetrahydrofolate in the cytosol. 5 10 Methenyltetrahydrofolate 5 hydrolase decyclizing (EC 3.5.4.9), encoded by Pseudomonas_E_iridis_S37_bc32__testmultiplegenomes.RAST.CDS.1303.
- H2O + 5,10-Methenyltetrahydrofolate <=> H+ + 5-Formyltetrahydrofolate in the cytosol. S Aminomethyldihydrolipoylprotein 6S tetrahydrofolate aminomethyltransferase ammonia forming (EC 2.1.2.10), encoded by Pseudomonas_E_iridis_S37_bc32__testmultiplegenomes.RAST.CDS.5515 or Pseudomonas_E_iridis_S37_bc32__testmultiplegenomes.RAST.CDS.4988 or Pseudomonas_E_iridis_S37_bc32__testmultiplegenomes.RAST.CDS.42.
- ATP + 5-Formyltetrahydrofolate => ADP + Phosphate + 5,10-Methenyltetrahydrofolate in the cytosol. 5 Formyltetrahydrofolate cyclo ligase ADP forming (EC 6.3.3.2), encoded by Pseudomonas_E_iridis_S37_bc32__testmultiplegenomes.RAST.CDS.5284.
- 2 H+ + 5,6,7,8-Tetrahydrofolate + N2-Formyl-N1-(5-phospho-D-ribosyl)glycinamide <=> H2O + 5,10-Methenyltetrahydrofolate + N1-(5-Phospho-D-ribosyl)glycinamide in the cytosol. R04326 (EC 2.1.2.2), encoded by Pseudomonas_E_iridis_S37_bc32__testmultiplegenomes.RAST.CDS.3282.

Genes: Pseudomonas_E_iridis_S37_bc32__testmultiplegenomes.RAST.CDS.4030, Pseudomonas_E_iridis_S37_bc32__testmultiplegenomes.RAST.CDS.5359, Pseudomonas_E_iridis_S37_bc32__testmultiplegenomes.RAST.CDS.1303, Pseudomonas_E_iridis_S37_bc32__testmultiplegenomes.RAST.CDS.5440, Pseudomonas_E_iridis_S37_bc32__testmultiplegenomes.RAST.CDS.5515, Pseudomonas_E_iridis_S37_bc32__testmultiplegenomes.RAST.CDS.4988, Pseudomonas_E_iridis_S37_bc32__testmultiplegenomes.RAST.CDS.42, Pseudomonas_E_iridis_S37_bc32__testmultiplegenomes.RAST.CDS.5284, Pseudomonas_E_iridis_S37_bc32__testmultiplegenomes.RAST.CDS.3282

Subsystem: One carbon pool by folate